One subsystem of AGORA2 Salmonella enterica subsp enterica serovar Newport str CVM 21539, a genome-scale metabolic model of Salmonella enterica subsp enterica serovar Newport str CVM 21539, version 2.01: 17 reactions and 23 genes.

reaction | equation | compartment | EC | gene rule | PMID
5aizc decarboxylase | 5-amino-1-(5-phospho-D-ribosyl)imidazole-4-carboxylate + H+ → 5-amino-1-(5-phospho-D-ribosyl)imidazole + CO2 | cytosol | 4.1.1.21 | (SEEN539_RS38200 and SEEN539_RS38195) or SEEN539_RS38200 or SEEN539_RS38195 | -
5-Hydroxyisourate amidohydrolase | 5-Hydroxyisourate + H2O ⇌ 5-Hydroxy-2-oxo-4-ureido-2,5-dihydro-1H-imidazole-5-carboxylate + H+ | cytosol | - | WP_000459930.1 or SEEN539_RS28640 or WP_000126581.1 | -
Adenosine Deaminase | Adenosine + H2O + H+ → Inosine + Ammonium | cytosol | 3.5.4.4 | WP_000565569.1 or SEEN539_RS41845 | -
Purine-Nucleoside Phosphorylase (Inosine) | Inosine + phosphate ⇌ Hypoxanthine + alpha-D-Ribose 1-phosphate | cytosol | 2.4.2.1, 2.4.2.15 | SEEN539_RS32215 or SEEN539_RS29235 or (WP_001119750.1 or WP_000224864.1) | -
Purine-Nucleoside Phosphorylase (Deoxyinosine) | Deoxyinosine + phosphate ⇌ 2-Deoxy-D-ribose 1-phosphate + Hypoxanthine | cytosol | 2.4.2.1, 2.4.2.4 | SEEN539_RS32215 or SEEN539_RS29235 or (WP_001119750.1 or WP_000224864.1) | -
Purine-Nucleoside Phosphorylase (Deoxyadenosine) | 2-deoxyadenosine + phosphate ⇌ 2-Deoxy-D-ribose 1-phosphate + Adenine | cytosol | 2.4.2.1 | SEEN539_RS32215 or SEEN539_RS29235 or (WP_000224864.1 or WP_001119750.1) | -
Purine-Nucleoside Phosphorylase (Deoxyguanosine) | Deoxyguanosine + phosphate ⇌ 2-Deoxy-D-ribose 1-phosphate + Guanine | cytosol | 2.4.2.1, 2.4.2.4 | SEEN539_RS32215 or SEEN539_RS29235 or (WP_000224864.1 or WP_001119750.1) | -
Guanine Deaminase | Guanine + H2O + H+ → Ammonium + Xanthine | cytosol | 3.5.4.3 | SEEN539_RS41845 or WP_000565569.1 | -
Xanthine phosphoribosyltransferase, reversible | Diphosphate + Xanthosine 5-phosphate ⇌ 5-Phospho-alpha-D-ribose 1-diphosphate + Xanthine | cytosol | 2.4.2.22, 2.4.2.8 | SEEN539_RS31230 or SEEN539_RS39255 or WP_001292018.1 | -
Purine-Nucleoside Phosphorylase (Guanosine) | Guanosine + phosphate ⇌ Guanine + alpha-D-Ribose 1-phosphate | cytosol | 2.4.2.1, 2.4.2.15 | SEEN539_RS32215 or SEEN539_RS29235 or (WP_000224864.1 or WP_001119750.1) | -
Purine nucleoside:orthophosphate ribosyltransferase | Nebularine + phosphate ⇌ Purine + alpha-D-Ribose 1-phosphate | cytosol | - | WP_000224864.1 or WP_001119750.1 | -
adenosine hydrolase | Adenosine + H2O → Adenine + D-ribose | cytosol | 3.2.2.8 | SEEN539_RS31815 | -
allantoinase | Allantoin + H2O → allantoate + H+ | cytosol | 3.5.2.5 | SEEN539_RS38250 | -
Allantoate amidinohydrolase | allantoate + H2O ⇌ (-)-Ureidoglycolate + Urea | cytosol | 3.5.3.4 | WP_000195688.1 | -
ureidoglycolate dehydrogenase | NAD+ + (-)-Ureidoglycolate → H+ + NADH + Oxalureate | cytosol | 1.1.1.154 | (SEEN539_RS38225 or WP_000104229.1 or WP_000703936.1) or (WP_000703936.1 or WP_000104229.1 or SEEN539_RS38225) | -
(S)-urdglyc[c]:nad[c]P+ oxidoreductase | NADP+ + (-)-Ureidoglycolate ⇌ H+ + NADPH + Oxalureate | cytosol | 1.1.1.154 | (WP_000104229.1 or SEEN539_RS38225 or WP_000703936.1) or (SEEN539_RS38225 or WP_000104229.1 or WP_000703936.1) | -
5-Nucleotidase (IMP) | H2O + IMP → Inosine + phosphate | cytosol | 3.1.3.5, 3.1.3.99 | SEEN539_RS38390 or SEEN539_RS24605 or SEEN539_RS31900 | -

Genes: SEEN539_RS38200, SEEN539_RS38195, WP_000459930.1, SEEN539_RS28640, WP_000126581.1, WP_000565569.1, SEEN539_RS41845, SEEN539_RS31815, WP_000195688.1, SEEN539_RS38250, SEEN539_RS38390, SEEN539_RS24605, SEEN539_RS31900, WP_000224864.1, WP_001119750.1, SEEN539_RS32215, SEEN539_RS29235, SEEN539_RS38225, WP_000104229.1, WP_000703936.1, SEEN539_RS31230, SEEN539_RS39255, WP_001292018.1

Subsystem: Purine catabolism